C_symbiosum (DriesClose/Validation-PaRMMoSaHN): glucosinolate biosynthesis from homomethionine
Organism: an organism or community that the file does not name
7 reactions and 1 gene.

- H2O + L-Cysteine → H+ + Pyruvate + NH3 + H2S in the cytosol. L-Cysteine hydrogen-sulfide-lyase (deaminating; pyruvate-forming) (EC 4.4.1.1, 4.2.1.15), encoded by NOEMGP_01710. KEGG R00782; MetaNetX MNXR96994.
- H2O + L-Cystine ⇌ Pyruvate + NH3 + Thiocysteine in the cytosol. L-Cystine L-Cysteine-lyase (deaminating) (EC 4.4.1.1, 4.2.1.15), encoded by NOEMGP_01710. KEGG R02408; MetaNetX MNXR96943.
- H2O + Cystathionine → Pyruvate + NH3 + Homocysteine in the cytosol. Cystathionine L-homocysteine-lyase (deaminating) (EC 4.4.1.13, 4.4.1.6, 4.4.1.8), encoded by NOEMGP_01710.
- H2O + Selenocystathionine → Pyruvate + NH3 + Selenohomocysteine in the cytosol. Selenocystathionine L-homocysteine-lyase (deaminating) (EC 4.4.1.13, 4.4.1.6, 4.4.1.8), encoded by NOEMGP_01710. KEGG R04941; MetaNetX MNXR104316.
- H2O + H+ + S-Alkyl-L-cysteine → Pyruvate + NH3 + Alkyl thiol in the cytosol. S-Alkyl-L-cysteine alkylthiol-lyase (deaminating) (EC 4.4.1.13, 4.4.1.6, 4.4.1.8), encoded by NOEMGP_01710. KEGG R02953; MetaNetX MNXR107849.
- H2O + H+ + S-Aryl-L-cysteine → Pyruvate + NH3 + RSH in the cytosol. RS-CH2-CH(NH3+)COO- thiol-lyase (deaminating) (EC 4.4.1.13, 4.4.1.6, 4.4.1.8), encoded by NOEMGP_01710. KEGG R03528; MetaNetX MNXR108231.
- H2O + (2R)-2-azaniumyl-4-{[(2R)-2-azaniumyl-2-carboxylatoethyl]sulfanyl}butanoate → Pyruvate + NH3 + Homocysteine in the cytosol. L-cystathionine L-homocysteine-lyase (deaminating; pyruvate-forming) (EC 4.4.1.13, 4.4.1.6, 4.4.1.8), encoded by NOEMGP_01710.